# Cardiolipin Biosynthesis CL(14:0/18:2(9Z,11Z)/18:2(9Z,11Z)/i-21:0) (SMP0275420)

Organism: Mus musculus
Category: Metabolite Pathway / Metabolic

## Summary
Cardiolipin (CL) is an important component of the inner mitochondrial membrane where it constitutes about 20% of the total lipid composition. It is essential for the optimal function of numerous enzymes that are involved in mitochondrial energy metabolism (Wikipedia). Cardiolipin biosynthesis occurs mainly in the mitochondria, but there also exists an alternative synthesis route for CDP-diacylglycerol that takes place in the endoplasmic reticulum. This second route may supplement this pathway. All membrane-localized enzymes are coloured dark green in the image. First, dihydroxyacetone phosphate (or glycerone phosphate) from glycolysis is used by the cytosolic enzyme glycerol-3-phosphate dehydrogenase [NAD(+)] to synthesize sn-glycerol 3-phosphate. Second, the mitochondrial outer membrane enzyme glycerol-3-phosphate acyltransferase esterifies an acyl-group to the sn-1 position of sn-glycerol 3-phosphate to form 1-acyl-sn-glycerol 3-phosphate (lysophosphatidic acid or LPA). Third, the enzyme 1-acyl-sn-glycerol-3-phosphate acyltransferase converts LPA into phosphatidic acid (PA or 1,2-diacyl-sn-glycerol 3-phosphate) by esterifying an acyl-group to the sn-2 position of the glycerol backbone. PA is then transferred to the inner mitochondrial membrane to continue cardiolipin synthesis. Fourth, magnesium-dependent phosphatidate cytidylyltransferase catalyzes the conversion of PA into CDP-diacylglycerol. Fifth, CDP-diacylglycerol--glycerol-3-phosphate 3-phosphatidyltransferase synthesizes phosphatidylglycerophosphate (PGP). Sixth, phosphatidylglycerophosphatase and protein-tyrosine phosphatase dephosphorylates PGP to form phosphatidylglycerol (PG). Last, cardiolipin synthase catalyzes the synthesis of cardiolipin by transferring a phosphatidyl group from a second CDP-diacylglycerol to PG. It requires a divalent metal cation cofactor.

## References
PMID 3027100, PMID 3755721, PMID 3015943, PMID 1721057, PMID 16682971, PMID 16141072